Alanine and aspartate metabolism;Glycine, serine and threonine metabolism in Chlamydomonas reinhardtii
Subsystem of creinhardtii_no_underscores (svooss/iSO1949_N_oceanica-GEM), a genome-scale metabolic model of Chlamydomonas reinhardtii. It holds 3 reactions and 6 genes.

reaction | equation | compartment | EC | gene rule | PMID
ASPATh: aspartate aminotransferase, chloroplast | 2-Oxoglutarate + L-Aspartate ⇌ L-Glutamate + Oxaloacetate | chloroplast | 2.6.1.1 | Cre02.g097900.t1.2 or Cre09.g387726.t1.1 or Cre02.g147302.t1.1 | -
AGAT: alanine---glyoxylate aminotransferase | L-Alanine + Glyoxylate → Pyruvate + Glycine | mitochondria | - | Cre03.g182800.t1.1 or Cre16.g650650.t1.1 or Cre06.g294650.t1.2 | -
AGATx: alanine---glyoxylate aminotransferase, glyoxysome | L-Alanine + Glyoxylate → Pyruvate + Glycine | glyoxysome | - | Cre03.g182800.t1.1 or Cre16.g650650.t1.1 or Cre06.g294650.t1.2 | -